model (segrelab/GEM-mit1002): genome-scale metabolic model of an organism or community that the file does not name
File model.xml in the GitHub repository segrelab/GEM-mit1002.
DEPRECATED_REACTIONS: EX_cpd00531_e0; EX_cpd00635_e0; EX_cpd00731_e0; EX_cpd01012_e0; EX_cpd01017_e0; EX_cpd03453_e0; EX_cpd03726_e0; EX_cpd04097_e0; EX_cpd11574_e0; rxn00154_c0; rxn00196_c0; rxn00227_c0; rxn00288_c0; rxn00304_c0; rxn00309_c0; rxn00317_c0; rxn00411_c0; rxn00460_c0; rxn00499_c0; rxn00551_c0; rxn00569_c0; rxn00656_c0; rxn00668_c0; rxn00782_c0; rxn00840_c0; rxn01032_c0; rxn01084_c0; rxn01103_c0; rxn01108_c0; rxn01109_c0; rxn01171_c0; rxn01203_c0; rxn01285_c0; rxn01354_c0; rxn01621_c0; rxn01644_c0; rxn01662_c0; rxn02021_c0; rxn02200_c0; rxn02222_c0; rxn02305_c0; rxn02929_c0; rxn03396_c0; rxn05029_c0; rxn05121_c0; rxn05161_c0; rxn05168_c0; rxn05179_c0; rxn05217_c0; rxn05297_c0; rxn05315_c0; rxn05496_c0; rxn05516_c0; rxn05517_c0; rxn05539_c0; rxn05619_c0; rxn05669_c0; rxn06077_c0; rxn06335_c0; rxn06377_c0; rxn06586_c0; rxn06600_c0; rxn07433_c0; rxn07435_c0; rxn07436_c0; rxn07438_c0; rxn07439_c0; rxn07979_c0; rxn07981_c0; rxn08098_c0; rxn08131_c0; rxn08192_c0; rxn08275_c0; rxn08353_c0; rxn08502_e0; rxn08527_c0; rxn08528_c0; rxn08703_c0; rxn08715_c0; rxn08722_c0; rxn08808_c0; rxn08809_c0; rxn09001_c0; rxn09003_c0; rxn09022_c0; rxn09039_c0; rxn09304_c0; rxn10126_c0; rxn10192_c0; rxn10289_c0; rxn10290_c0; rxn10291_c0; rxn10292_c0; rxn10293_c0; rxn10294_c0; rxn10295_c0; rxn10296_c0; rxn10297_c0; rxn10307_c0; rxn10308_c0; rxn10309_c0; rxn10312_c0; rxn10313_c0; rxn10314_c0; rxn10315_c0; rxn10344_c0; rxn10481_c0; rxn10506_c0; rxn12633_c0; rxn12634_c0; rxn12635_c0; rxn12636
DEPRECATED_METABOLITES: cpd00190_c0; cpd00213_c0; cpd00225_c0; cpd00340_c0; cpd00402_c0; cpd00449_c0; cpd00531_c0; cpd00531_e0; cpd00635_c0; cpd00635_e0; cpd00663_c0; cpd00666_c0; cpd00703_c0; cpd00731_e0; cpd00831_c0; cpd00965_c0; cpd01012_c0; cpd01012_e0; cpd01017_e0; cpd01029_c0; cpd01046_c0; cpd01562_c0; cpd01627_c0; cpd01747_c0; cpd01914_c0; cpd01997_c0; cpd02027_c0; cpd02120_c0; cpd02654_c0; cpd02967_c0; cpd03422_c0; cpd03453_e0; cpd03520_c0; cpd03708_c0; cpd03726_e0; cpd03918_c0; cpd04097_c0; cpd04097_e0; cpd05262_c0; cpd11312_c0; cpd11574_c0; cpd11574_e0; cpd11580_c0; cpd11581_c0; cpd11582_c0; cpd11583_c0; cpd11584_c0; cpd11585_c0; cpd11586_c0; cpd11587_c0; cpd11588_c0; cpd11589_c0; cpd11590_c0; cpd11591_c0; cpd11592_c0; cpd11593_c0; cpd11830_c0; cpd11836_c0; cpd12005_c0; cpd12225_c0; cpd12237_c0; cpd12547_c0; cpd14507_c0; cpd14548_c0; cpd14699_c0; cpd14703_c0; cpd14720_c0; cpd15277_c0; cpd15359_c0; cpd15360_c0; cpd15361_c0; cpd15371_c0; cpd15516_c0; cpd15520_c0; cpd15572_c0; cpd15603_c0; cpd15604_c0; cpd15605_c0; cpd15606_c0; cpd15661_c0; cpd15728_c0; cpd15729_c0; cpd15730_c0; cpd15731_c0; cpd15732_c0; cpd15733_c0; cpd15734_c0; cpd15735_c0; cpd15736_c0; cpd15746_c0; cpd15747_c0; cpd15748_c0; cpd15749_c0; cpd15750_c0; cpd15751_c0; cpd15752_c0; cpd15753_c0; cpd15754_c0; cpd15764_c0; cpd15765_c0; cpd15766_c0; cpd15769_c0; cpd15770_c0; cpd15771_c0; cpd15772_c0; cpd15793_c0; cpd15807_c0; cpd19001_c0; cpd19006_c0; cpd19503_c0; cpd19505_c0; cpd21090_c0; cpd21167_c0; cpd2128
DEPRECATED_INFO: reactions and metabolites listed above were deliberately removed during curation; full table with reasons at https://github.com/C-CoMP-STC/GEM-mit1002/tree/main/data/deprecated_identifiers

The model has 1429 reactions, 1240 metabolites and 951 genes. Metabolites by compartment: cytosol 1142, extracellular space 98.
The model file names no subsystems; reactions are grouped by the subsystem or pathway that their identifiers have in BiGG, VMH, KEGG or MetaCyc, so a group may be only a fragment of its pathway.

Subsystems (reactions, genes):
- Reactions with no subsystem: 120, 176
- Glycerophospholipid metabolism: 101, 18
- Exchange and demand reactions: 101, 0
- Purine metabolism: 76, 60
- Pyrimidine metabolism: 69, 38
- Transport: 58, 61
- Fatty acid biosynthesis: 37, 19
- Arginine and proline metabolism: 35, 29
- Glycine, serine and threonine metabolism: 26, 34
- Valine, leucine and isoleucine degradation: 24, 22
- Alanine, aspartate and glutamate metabolism: 24, 32
- Pentose and glucuronate interconversions: 23, 18
- Galactose metabolism: 23, 12
- Cysteine and methionine metabolism: 21, 20
- Transport, extracellular: 20, 17
- Phenylalanine, tyrosine and tryptophan biosynthesis: 20, 18
- Folate biosynthesis: 19, 20
- Glycolysis / Gluconeogenesis: 19, 24
- Fatty acid elongation: 19, 16
- Porphyrin and chlorophyll metabolism: 17, 16
- Valine, leucine and isoleucine biosynthesis: 17, 11
- Pentose phosphate pathway: 17, 18
- Glyoxylate and dicarboxylate metabolism: 16, 28
- Histidine metabolism: 15, 17
- Transport, Inner Membrane: 15, 13
- Pantothenate and CoA biosynthesis: 14, 12
- Fructose and mannose metabolism: 14, 11
- Fatty Acid Degradation: 14, 25
- Terpenoid backbone biosynthesis: 13, 9
- Phenylalanine metabolism: 13, 20
- Lipopolysaccharide biosynthesis: 13, 14
- Amino sugar and nucleotide sugar metabolism: 12, 12
- Lysine biosynthesis: 12, 11
- Propanoate metabolism: 12, 16
- Pyruvate metabolism: 12, 18
- Lysine degradation: 12, 14
- Citrate cycle (TCA cycle): 11, 12
- Nicotinate and nicotinamide metabolism: 11, 14
- Ubiquinone and other terpenoid-quinone biosynthesis: 11, 11
- Benzoate degradation: 10, 10
- One carbon pool by folate: 10, 11
- Butanoate metabolism: 10, 20
- Riboflavin metabolism: 9, 7
- Murein Recycling: 9, 9
- Cell Envelope Biosynthesis: 9, 5
- biotin biosynthesis I: 9, 6
- Peptidoglycan biosynthesis: 8, 6
- Starch and sucrose metabolism: 8, 7
- Vitamin B6 metabolism: 8, 8
- Methane metabolism: 8, 9
- Alternate Carbon Metabolism: 8, 11
- Nitrogen metabolism: 8, 6
- Oxidative Phosphorylation: 8, 13
- Transport, Outer Membrane Porin: 8, 9
- Biotin metabolism: 8, 8
- Glutathione metabolism: 7, 16
- Nucleotide Salvage Pathway: 7, 4
- Inorganic Ion Transport and Metabolism: 7, 19
- Thiamine metabolism: 7, 4
- Streptomycin biosynthesis: 6, 7
- Sulfur metabolism: 6, 10
- Glycerolipid metabolism: 6, 7
- beta-Alanine metabolism: 5, 6
- Tryptophan metabolism: 5, 2
- Cysteine Metabolism: 4, 5
- Inositol phosphate metabolism: 4, 3
- D-Alanine metabolism: 4, 3
- petrobactin biosynthesis: 4, 4
- Tyrosine metabolism: 3, 6
- Carbon fixation in photosynthetic organisms: 3, 3
- Synthesis and degradation of ketone bodies: 3, 4
- 3-sulfopropanediol degradation: 3, 0
- Naphthalene degradation: 3, 5
- glycerol-3-phosphate to cytochrome bo oxidase electron transfer: 2, 1
- Valine, leucine, and isoleucine metabolism: 2, 3
- Taurine and hypotaurine metabolism: 2, 2
- Purine and Pyrimidine Biosynthesis: 2, 2
- Cofactor and Prosthetic Group Biosynthesis: 2, 1
- Aminobenzoate degradation: 2, 5
- Murein Biosynthesis: 2, 2
- D-Glutamine and D-glutamate metabolism: 2, 2
- Geraniol degradation: 2, 2
- adenosylcobalamin biosynthesis II (aerobic): 2, 1
- aerobic respiration I (cytochrome c): 2, 4
- long-chain fatty acid activation: 2, 5
- Chlorocyclohexane and chlorobenzene degradation: 2, 6
- 2-methylcitrate cycle II: 2, 2
- Biosynthesis of siderophore group nonribosomal peptides: 1, 2
- superpathway of (Kdo)2-lipid A biosynthesis: 1, 1
- (aminomethyl)phosphonate degradation: 1, 1
- 2-deoxy-D-glucose 6-phosphate degradation: 1, 1
- Transport, periplasmatic: 1, 1
- sporopollenin precursors biosynthesis: 1, 1
- Selenoamino acid metabolism: 1, 1
- Cyanoamino acid metabolism: 1, 2
- glycerol degradation I: 1, 1
- Teichoic acid biosynthesis: 1, 1
- superpathway of phospholipid biosynthesis I (bacteria): 1, 1
- Peptidoglycan Metabolism: 1, 1
- 1,3-propanediol biosynthesis (engineered): 1, 1
- Anaplerotic Reactions: 1, 1
- superoxide radicals degradation: 1, 2
- superpathway of chorismate metabolism: 1, 2
- Respiration: 1, 2
- rubber biosynthesis: 1, 1
- glycerol degradation V: 1, 1
- formaldehyde oxidation II (glutathione-dependent): 1, 1
- heterolactic fermentation: 1, 1
- superpathway of methylglyoxal degradation: 1, 2
- Transport, Peroxisomal: 1, 1
- Biosynthesis of unsaturated fatty acids: 1, 1
- ophiobolin F biosynthesis: 1, 1
- enterobacterial common antigen biosynthesis: 1, 1
- L-valine degradation I: 1, 1
- Styrene degradation: 1, 1
- Nucleotide Metabolism: 1, 1
- superpathway of histidine, purine, and pyrimidine biosynthesis: 1, 1
- Other Amino Acid Metabolism: 1, 1
- 9-decynoate biosynthesis: 1, 1
- Cofactor and Prosthetic Group Metabolism: 1, 1
- sedoheptulose bisphosphate bypass: 1, 1
- pentose phosphate pathway (oxidative branch) I: 1, 1
- beta-alanine biosynthesis II: 1, 1
- Fatty acid activation: 1, 5
- thiazole biosynthesis II (aerobic bacteria): 1, 4
- superpathway of branched chain amino acid biosynthesis: 1, 1
- ATP biosynthesis: 1, 9
- prenylated FMNH2 biosynthesis: 1, 1
- biotin biosynthesis II: 1, 1
- thiazole biosynthesis I (facultative anaerobic bacteria): 1, 1
- methylerythritol phosphate pathway I: 1, 1
- mycobacterial sulfolipid biosynthesis: 1, 2
- Entner-Doudoroff pathway III (semi-phosphorylative): 1, 2
- uracil degradation III: 1, 1
- glycogen degradation I: 1, 1
- Transport, Endoplasmic Reticular: 1, 0
- aminopropanol phosphate biosynthesis II: 1, 0
- L-lysine degradation VII: 1, 0
- Lipoic acid metabolism: 1, 3
- 5'-deoxyadenosine degradation II: 1, 1
- Exchange/demand reaction: 1, 0
- L-cysteine degradation III: 1, 2
- Tropane, piperidine and pyridine alkaloid biosynthesis: 1, 0
- apicidin biosynthesis: 1, 1
- L-glutamate degradation V (via hydroxyglutarate): 1, 3
- Ascorbate and aldarate metabolism: 1, 1
- catechol degradation to beta-ketoadipate: 1, 1
- pyruvate fermentation to propanoate I: 1, 1
- lactose and galactose degradation I: 1, 1
- L-rhamnose degradation III: 1, 1
- sucrose degradation VII (sucrose 3-dehydrogenase): 1, 1
- myo-inositol degradation II: 1, 1
- L-tyrosine degradation V (Stickland reaction): 1, 1
- alginate degradation: 1, 1
- ethylene glycol biosynthesis (engineered): 1, 3
- unsaturated, even numbered fatty acid beta-oxidation: 1, 0
- acetyl-CoA fermentation to butanoate II: 1, 0

Biomass reaction GramNegativeBiomass: 53.6333 H2O + 53.6333 ATP + 0.00214539 NAD + 0.00214539 NADP + 0.00214539 CoA + 0.00214539 FAD + 0.00214539 Pyridoxal phosphate + 0.00214539 S-Adenosyl-L-methionine + 0.00214539 Heme + 0.00214539 Mn2+ + 0.00214539 Zn2+ + 0.00214539 GSH + 0.00214539 Sulfate + 0.00214539 TPP + 0.00214539 Cu2+ + 0.00214539 Ca2+ + 0.00214539 Tetrahydrofolate + 0.00214539 Cl- + 0.00214539 Putrescine + 0.00214539 Co2+ + 0.00214539 10-Formyltetrahydrofolate + 0.00214539 K+ + 0.00214539 Riboflavin + 0.00214539 Mg + 0.00214539 Spermidine + 0.00214539 5-Methyltetrahydrofolate + 0.00214539 Siroheme + 0.043013 Bactoprenyl diphosphate + 0.043013 Lauroyl-KDO2-lipid IV(A) + 0.00214539 Fe2+ + 0.00214539 fe3 + 0.0163135 DNA + 0.256322 mRNA + 0.729637 Protein + 0.0332573 phosphatidylethanolamine dioctadecanoyl + 0.0332573 Phosphatidylglycerol dioctadecanoyl + 0.00214539 Ubiquinone-8 => 53.6333 ADP + 53.6312 Phosphate + 53.6333 H+ + Biomass